Transport, periplasmatic in Escherichia coli STEC DG131 3 (part 6 of 6)
Subsystem of AGORA2 Escherichia coli STEC DG131 3, a genome-scale metabolic model of Escherichia coli STEC DG131 3, version 2.01. It holds 1133 reactions.

reaction | equation | compartment | EC | gene rule | PMID
SB_Ytex: Sb_Y (Intermediate Of M4) diffusion extracellular to periplasm | Sb_Y (Intermediate Of M4) [extracellular space] <-> Sb_Y (Intermediate Of M4) [periplasm] | several | - | - | -
SCH_488128tex: SCH 488128 diffusion extracellular to periplasm | SCH 488128 [extracellular space] <-> SCH 488128 [periplasm] | several | - | - | -
SCH_488128t2pp: Glucuronate transport in via proton symport SCH 488128, periplasmatic | proton [periplasm] + SCH 488128 [periplasm] -> proton [cytosol] + SCH 488128 [cytosol] | several | - | - | -
SCH_57871_GLCtex: SCH 57871 Glucuronide diffusion extracellular to periplasm | SCH 57871 Glucuronide [extracellular space] <-> SCH 57871 Glucuronide [periplasm] | several | - | - | -
SCH_57871_GLCt2pp: Glucuronate transport in via proton symport SCH 57871 Glucuronide, periplasmatic | proton [periplasm] + SCH 57871 Glucuronide [periplasm] -> proton [cytosol] + SCH 57871 Glucuronide [cytosol] | several | - | - | -
SCH_57871tepp: beta-glucuronidase reaction product export SCH 57871, periplasmatic | SCH 57871 [cytosol] -> SCH 57871 [periplasm] | several | - | - | -
SCH_57871tex: SCH 57871 diffusion extracellular to periplasm | SCH 57871 [extracellular space] <-> SCH 57871 [periplasm] | several | - | - | -
SELNItex: selenite diffusion extracellular to periplasm | selenite [extracellular space] <-> selenite [periplasm] | several | - | - | -
SELtex: selenate diffusion extracellular to periplasm | selenate [extracellular space] <-> selenate [periplasm] | several | - | - | -
SER_Dtex: D-serine diffusion extracellular to periplasm | D-serine [extracellular space] <-> D-serine [periplasm] | several | - | - | -
DSERt2rpp: d_Serine transport via proton symport, periplasmatic | proton [periplasm] + D-serine [periplasm] <-> proton [cytosol] + D-serine [cytosol] | several | - | - | -
SER_Ltex: L-serine diffusion extracellular to periplasm | L-serine [extracellular space] <-> L-serine [periplasm] | several | - | - | -
r2471pp: Major Facilitator (Mfs) Tcdb:2.A.18.8.1, periplasmatic | proton [periplasm] + L-serine [periplasm] -> proton [cytosol] + L-serine [cytosol] | several | - | - | -
r2526pp: Major Facilitator (Mfs) Tcdb:2.A.1.44.1, periplasmatic | L-serine [periplasm] <-> L-serine [cytosol] | several | - | - | -
SFND_1689_GLCtex: Nw 1689 Acyl Glucuronide diffusion extracellular to periplasm | Nw 1689 Acyl Glucuronide [extracellular space] <-> Nw 1689 Acyl Glucuronide [periplasm] | several | - | - | -
SFND_1689_GLCt2pp: Glucuronate transport in via proton symport Nw 1689 Acyl Glucuronide, periplasmatic | proton [periplasm] + Nw 1689 Acyl Glucuronide [periplasm] -> proton [cytosol] + Nw 1689 Acyl Glucuronide [cytosol] | several | - | - | -
SFND_1689tepp: beta-glucuronidase reaction product export Nw 1689 (N-Dealkylated Safinamide), periplasmatic | Nw 1689 (N-Dealkylated Safinamide) [cytosol] -> Nw 1689 (N-Dealkylated Safinamide) [periplasm] | several | - | - | -
SFND_1689tex: Nw 1689 (N-Dealkylated Safinamide) diffusion extracellular to periplasm | Nw 1689 (N-Dealkylated Safinamide) [extracellular space] <-> Nw 1689 (N-Dealkylated Safinamide) [periplasm] | several | - | - | -
SFTZ_GLCtex: Sulfathiazole Glucuronide diffusion extracellular to periplasm | Sulfathiazole Glucuronide [extracellular space] <-> Sulfathiazole Glucuronide [periplasm] | several | - | - | -
SFTZ_GLCt2pp: Glucuronate transport in via proton symport Sulfathiazole Glucuronide, periplasmatic | proton [periplasm] + Sulfathiazole Glucuronide [periplasm] -> proton [cytosol] + Sulfathiazole Glucuronide [cytosol] | several | - | - | -
SFTZtepp: beta-glucuronidase reaction product export Sulfathiazole, periplasmatic | Sulfathiazole [cytosol] -> Sulfathiazole [periplasm] | several | - | - | -
SFTZtex: Sulfathiazole diffusion extracellular to periplasm | Sulfathiazole [extracellular space] <-> Sulfathiazole [periplasm] | several | - | - | -
SHEMEtex: Siroheme diffusion extracellular to periplasm | Siroheme [extracellular space] <-> Siroheme [periplasm] | several | - | - | -
SHEMEabcpp: Siroheme transport via ABC system, periplasmatic | ATP [cytosol] + Water [cytosol] + Siroheme [periplasm] -> ADP [cytosol] + proton [cytosol] + hydrogenphosphate [cytosol] + Siroheme [cytosol] | several | - | - | -
SIMVGLUCtex: simvastatin-acyl-glucuronide diffusion extracellular to periplasm | simvastatin-acyl-glucuronide [extracellular space] <-> simvastatin-acyl-glucuronide [periplasm] | several | - | - | -
SIMVGLUCt2pp: Glucuronate transport in via proton symport simvastatin-acyl-glucuronide, periplasmatic | proton [periplasm] + simvastatin-acyl-glucuronide [periplasm] -> proton [cytosol] + simvastatin-acyl-glucuronide [cytosol] | several | - | - | -
SMAP_GLCtex: 2-Sulfamoylacetylphenol Glucuronide diffusion extracellular to periplasm | 2-Sulfamoylacetylphenol Glucuronide [extracellular space] <-> 2-Sulfamoylacetylphenol Glucuronide [periplasm] | several | - | - | -
SMAP_GLCt2pp: Glucuronate transport in via proton symport 2-Sulfamoylacetylphenol Glucuronide, periplasmatic | proton [periplasm] + 2-Sulfamoylacetylphenol Glucuronide [periplasm] -> proton [cytosol] + 2-Sulfamoylacetylphenol Glucuronide [cytosol] | several | - | - | -
SMAPtepp: beta-glucuronidase reaction product export 2-Sulfamoylacetylphenol, periplasmatic | 2-Sulfamoylacetylphenol [cytosol] -> 2-Sulfamoylacetylphenol [periplasm] | several | - | - | -
SMAPtex: 2-Sulfamoylacetylphenol diffusion extracellular to periplasm | 2-Sulfamoylacetylphenol [extracellular space] <-> 2-Sulfamoylacetylphenol [periplasm] | several | - | - | -
SMVACIDtepp: beta-glucuronidase reaction product export simvastatin dihydroxy acid form, periplasmatic | simvastatin dihydroxy acid form [cytosol] -> simvastatin dihydroxy acid form [periplasm] | several | - | - | -
SMVACIDtex: simvastatin dihydroxy acid form diffusion extracellular to periplasm | simvastatin dihydroxy acid form [extracellular space] <-> simvastatin dihydroxy acid form [periplasm] | several | - | - | -
SN38Gtex: SN38 glucuronide diffusion extracellular to periplasm | SN38 glucuronide [extracellular space] <-> SN38 glucuronide [periplasm] | several | - | - | -
SN38Gt2pp: Glucuronate transport in via proton symport SN38 glucuronide, periplasmatic | proton [periplasm] + SN38 glucuronide [periplasm] -> proton [cytosol] + SN38 glucuronide [cytosol] | several | - | - | -
SN38tepp: beta-glucuronidase reaction product export SN-38 (active metabolite of irinotecan), periplasmatic | SN-38 [cytosol] -> SN-38 [periplasm] | several | - | - | -
SN38tex: SN-38 diffusion extracellular to periplasm | SN-38 [extracellular space] <-> SN-38 [periplasm] | several | - | - | -
SO4tex: sulfate diffusion extracellular to periplasm | sulfate [extracellular space] <-> sulfate [periplasm] | several | - | - | -
SO4t2pp: sulfate transport in via proton symport, periplasmatic | proton [periplasm] + sulfate [periplasm] <-> proton [cytosol] + sulfate [cytosol] | several | - | - | -
SULabcpp: sulfate transport via ABC system, periplasmatic | ATP [cytosol] + Water [cytosol] + sulfate [periplasm] -> ADP [cytosol] + proton [cytosol] + hydrogenphosphate [cytosol] + sulfate [cytosol] | several | 3.6.3.25 | - | -
SPMDtex: Spermidine diffusion extracellular to periplasm | Spermidine [extracellular space] <-> Spermidine [periplasm] | several | - | - | -
SPMDabcpp: spermidine transport via ABC system, periplasmatic | ATP [cytosol] + Water [cytosol] + Spermidine [periplasm] -> ADP [cytosol] + proton [cytosol] + hydrogenphosphate [cytosol] + Spermidine [cytosol] | several | 3.6.3.31 | - | -
SPZ_GLCtex: Sulfinpyrazone Glucuronide diffusion extracellular to periplasm | Sulfinpyrazone Glucuronide [extracellular space] <-> Sulfinpyrazone Glucuronide [periplasm] | several | - | - | -
SPZ_GLCt2pp: Glucuronate transport in via proton symport Sulfinpyrazone Glucuronide, periplasmatic | proton [periplasm] + Sulfinpyrazone Glucuronide [periplasm] -> proton [cytosol] + Sulfinpyrazone Glucuronide [cytosol] | several | - | - | -
SPZ_SFN_GLCtex: Sulfinpyrazone Sulfone Glucuronide diffusion extracellular to periplasm | Sulfinpyrazone Sulfone Glucuronide [extracellular space] <-> Sulfinpyrazone Sulfone Glucuronide [periplasm] | several | - | - | -
SPZ_SFN_GLCt2pp: Glucuronate transport in via proton symport Sulfinpyrazone Sulfone Glucuronide, periplasmatic | proton [periplasm] + Sulfinpyrazone Sulfone Glucuronide [periplasm] -> proton [cytosol] + Sulfinpyrazone Sulfone Glucuronide [cytosol] | several | - | - | -
SPZ_SFNtepp: beta-glucuronidase reaction product export Sulfinpyrazone Sulfone, periplasmatic | Sulfinpyrazone Sulfone [cytosol] -> Sulfinpyrazone Sulfone [periplasm] | several | - | - | -
SPZ_SFNtex: Sulfinpyrazone Sulfone diffusion extracellular to periplasm | Sulfinpyrazone Sulfone [extracellular space] <-> Sulfinpyrazone Sulfone [periplasm] | several | - | - | -
SPZtepp: beta-glucuronidase reaction product export Sulfinpyrazone, periplasmatic | Sulfinpyrazone [cytosol] -> Sulfinpyrazone [periplasm] | several | - | - | -
SPZtex: Sulfinpyrazone diffusion extracellular to periplasm | Sulfinpyrazone [extracellular space] <-> Sulfinpyrazone [periplasm] | several | - | - | -
STG_M3tex: Sitagliptin M3 (Ether Glucuronide Conjugate Of A Hydroxylated Derivative) diffusion extracellular to periplasm | Sitagliptin M3 (Ether Glucuronide Conjugate Of A Hydroxylated Derivative) [extracellular space] <-> Sitagliptin M3 (Ether Glucuronide Conjugate Of A Hydroxylated Derivative) [periplasm] | several | - | - | -
STG_M3t2pp: Glucuronate transport in via proton symport Sitagliptin M3 (Ether Glucuronide Conjugate Of A Hydroxylated Derivative), periplasm... <Preview truncated at 128 characters> | proton [periplasm] + Sitagliptin M3 (Ether Glucuronide Conjugate Of A Hydroxylated Derivative) [periplasm] -> proton [cytosol] + Sitagliptin M3 (Ether Glucuronide Conjugate Of A Hydroxylated Derivative) [cytosol] | several | - | - | -
STG_M4tex: Sitagliptin M4 (N-Carbomyl Glucuronide Conjugate) diffusion extracellular to periplasm | Sitagliptin M4 (N-Carbomyl Glucuronide Conjugate) [extracellular space] <-> Sitagliptin M4 (N-Carbomyl Glucuronide Conjugate) [periplasm] | several | - | - | -
STG_M4t2pp: Glucuronate transport in via proton symport Sitagliptin M4 (N-Carbomyl Glucuronide Conjugate), periplasmatic | proton [periplasm] + Sitagliptin M4 (N-Carbomyl Glucuronide Conjugate) [periplasm] -> proton [cytosol] + Sitagliptin M4 (N-Carbomyl Glucuronide Conjugate) [cytosol] | several | - | - | -
STGtepp: beta-glucuronidase reaction product export Sitagliptin, periplasmatic | Sitagliptin [cytosol] -> Sitagliptin [periplasm] | several | - | - | -
STGtex: Sitagliptin diffusion extracellular to periplasm | Sitagliptin [extracellular space] <-> Sitagliptin [periplasm] | several | - | - | -
SUCRtex: Sucrose diffusion extracellular to periplasm | Sucrose [extracellular space] <-> Sucrose [periplasm] | several | - | - | -
SUCptspp: sucrose transport via PEP:Pyr PTS, periplasmatic | Phosphoenolpyruvate [cytosol] + Sucrose [periplasm] -> Pyruvate [cytosol] + Sucrose 6-phosphate [cytosol] | several | - | - | -
SULFACtex: sulfoacetate diffusion extracellular to periplasm | sulfoacetate [extracellular space] <-> sulfoacetate [periplasm] | several | - | - | -
SULFACabcpp: sulfoacetate transport via ABC system, periplasmatic | ATP [cytosol] + Water [cytosol] + sulfoacetate [periplasm] -> ADP [cytosol] + proton [cytosol] + hydrogenphosphate [cytosol] + sulfoacetate [cytosol] | several | - | - | -
S_4OH_WARF_GLCtex: S-4-Hydroxywarfarin Glucuronate diffusion extracellular to periplasm | S-4-Hydroxywarfarin Glucuronate [extracellular space] <-> S-4-Hydroxywarfarin Glucuronate [periplasm] | several | - | - | -
S_4OH_WARF_GLCt2pp: Glucuronate transport in via proton symport S-4-Hydroxywarfarin Glucuronate, periplasmatic | S-4-Hydroxywarfarin Glucuronate [periplasm] + proton [periplasm] -> S-4-Hydroxywarfarin Glucuronate [cytosol] + proton [cytosol] | several | - | - | -
S_4OH_WARFtepp: beta-glucuronidase reaction product export S-4-Hydroxywarfarin, periplasmatic | S-4-Hydroxywarfarin [cytosol] -> S-4-Hydroxywarfarin [periplasm] | several | - | - | -
S_4OH_WARFtex: S-4-Hydroxywarfarin diffusion extracellular to periplasm | S-4-Hydroxywarfarin [extracellular space] <-> S-4-Hydroxywarfarin [periplasm] | several | - | - | -
S_6OH_WARF_GLCtex: S-6-Hydroxywarfarin Glucuronate diffusion extracellular to periplasm | S-6-Hydroxywarfarin Glucuronate [extracellular space] <-> S-6-Hydroxywarfarin Glucuronate [periplasm] | several | - | - | -
S_6OH_WARF_GLCt2pp: Glucuronate transport in via proton symport S-6-Hydroxywarfarin Glucuronate, periplasmatic | S-6-Hydroxywarfarin Glucuronate [periplasm] + proton [periplasm] -> S-6-Hydroxywarfarin Glucuronate [cytosol] + proton [cytosol] | several | - | - | -
S_6OH_WARFtepp: beta-glucuronidase reaction product export S-6-Hydroxywarfarin, periplasmatic | S-6-Hydroxywarfarin [cytosol] -> S-6-Hydroxywarfarin [periplasm] | several | - | - | -
S_6OH_WARFtex: S-6-Hydroxywarfarin diffusion extracellular to periplasm | S-6-Hydroxywarfarin [extracellular space] <-> S-6-Hydroxywarfarin [periplasm] | several | - | - | -
TAGURtex: D-Tagaturonate diffusion extracellular to periplasm | D-Tagaturonate [extracellular space] <-> D-Tagaturonate [periplasm] | several | - | - | -
TAGURabcpp: D-Tagaturonate transport via ABC system, periplasmatic | ATP [cytosol] + Water [cytosol] + D-Tagaturonate [periplasm] -> ADP [cytosol] + proton [cytosol] + hydrogenphosphate [cytosol] + D-Tagaturonate [cytosol] | several | - | - | -
TATtex: N-(2-Methyl-3-Chlorophenyl)-Anthranilic Acid diffusion extracellular to periplasm | N-(2-Methyl-3-Chlorophenyl)-Anthranilic Acid [extracellular space] <-> N-(2-Methyl-3-Chlorophenyl)-Anthranilic Acid [periplasm] | several | - | - | -
TATt2pp: Glucuronate transport in via proton symport N-(2-Methyl-3-Chlorophenyl)-Anthranilic Acid, periplasmatic | proton [periplasm] + N-(2-Methyl-3-Chlorophenyl)-Anthranilic Acid [periplasm] -> proton [cytosol] + N-(2-Methyl-3-Chlorophenyl)-Anthranilic Acid [cytosol] | several | - | - | -
TAURtex: Taurine diffusion extracellular to periplasm | Taurine [extracellular space] <-> Taurine [periplasm] | several | - | - | -
TAURabcpp: taurine transport via ABC system, periplasmatic | ATP [cytosol] + Water [cytosol] + Taurine [periplasm] -> ADP [cytosol] + proton [cytosol] + hydrogenphosphate [cytosol] + Taurine [cytosol] | several | 3.6.3.36 | - | -
TGZ_GLCtex: Troglitazone Glucuronide diffusion extracellular to periplasm | Troglitazone Glucuronide [extracellular space] <-> Troglitazone Glucuronide [periplasm] | several | - | - | -
TGZ_GLCt2pp: Glucuronate transport in via proton symport Troglitazone Glucuronide, periplasmatic | proton [periplasm] + Troglitazone Glucuronide [periplasm] -> proton [cytosol] + Troglitazone Glucuronide [cytosol] | several | - | - | -
TGZtepp: beta-glucuronidase reaction product export Troglitazone, periplasmatic | Troglitazone [cytosol] -> Troglitazone [periplasm] | several | - | - | -
TGZtex: Troglitazone diffusion extracellular to periplasm | Troglitazone [extracellular space] <-> Troglitazone [periplasm] | several | - | - | -
THFtepp: Tetrahydrofolate secretion, periplasmatic | 5,6,7,8-Tetrahydrofolate [cytosol] -> 5,6,7,8-Tetrahydrofolate [periplasm] | several | - | - | -
THFtex: 5,6,7,8-Tetrahydrofolate diffusion extracellular to periplasm | 5,6,7,8-Tetrahydrofolate [extracellular space] <-> 5,6,7,8-Tetrahydrofolate [periplasm] | several | - | - | -
THMtex: Thiamin diffusion extracellular to periplasm | Thiamin [extracellular space] <-> Thiamin [periplasm] | several | - | - | -
THMabcpp: thiamine transport via ABC system, periplasmatic | ATP [cytosol] + Water [cytosol] + Thiamin [periplasm] -> ADP [cytosol] + proton [cytosol] + hydrogenphosphate [cytosol] + Thiamin [cytosol] | several | - | - | -
THMtepp: Thiamine export via diffusion, periplasmatic | Thiamin [cytosol] -> Thiamin [periplasm] | several | - | - | -
THR_Ltex: L-threonine diffusion extracellular to periplasm | L-threonine [extracellular space] <-> L-threonine [periplasm] | several | - | - | -
THRt2rpp: L-threonine reversible transport via proton symport, periplasmatic | proton [periplasm] + L-threonine [periplasm] <-> proton [cytosol] + L-threonine [cytosol] | several | - | - | -
THSACMPtepp: beta-glucuronidase reaction product export thiomethyl-sulphoxide-conjugate-acetaminophen, periplasmatic | thiomethyl-sulphoxide-conjugate-acetaminophen [cytosol] -> thiomethyl-sulphoxide-conjugate-acetaminophen [periplasm] | several | - | - | -
THSACMPtex: thiomethyl-sulphoxide-conjugate-acetaminophen diffusion extracellular to periplasm | thiomethyl-sulphoxide-conjugate-acetaminophen [extracellular space] <-> thiomethyl-sulphoxide-conjugate-acetaminophen [periplasm] | several | - | - | -
THYMDtex: Thymidine diffusion extracellular to periplasm | Thymidine [extracellular space] <-> Thymidine [periplasm] | several | - | - | -
THMDt2rpp: Thymidine Transport in via Proton Symport Reversible, periplasmatic | proton [periplasm] + Thymidine [periplasm] <-> proton [cytosol] + Thymidine [cytosol] | several | - | - | -
THMDt4pp: Thymidine Transport in via Sodium Symport, periplasmatic | Sodium [periplasm] + Thymidine [periplasm] -> Sodium [cytosol] + Thymidine [cytosol] | several | - | - | -
TLF_A_1Atepp: beta-glucuronidase reaction product export Tolfenamic Acid 1A, periplasmatic | Tolfenamic Acid 1A [cytosol] -> Tolfenamic Acid 1A [periplasm] | several | - | - | -
TLF_A_1Atex: Tolfenamic Acid 1A diffusion extracellular to periplasm | Tolfenamic Acid 1A [extracellular space] <-> Tolfenamic Acid 1A [periplasm] | several | - | - | -
TLF_A_1Btepp: beta-glucuronidase reaction product export Tolfenamic Acid 1B, periplasmatic | Tolfenamic Acid 1B [cytosol] -> Tolfenamic Acid 1B [periplasm] | several | - | - | -
TLF_A_1Btex: Tolfenamic Acid 1B diffusion extracellular to periplasm | Tolfenamic Acid 1B [extracellular space] <-> Tolfenamic Acid 1B [periplasm] | several | - | - | -
TLF_A_1Xtepp: beta-glucuronidase reaction product export Tolfenamic Acid 1X, periplasmatic | Tolfenamic Acid 1X [cytosol] -> Tolfenamic Acid 1X [periplasm] | several | - | - | -
TLF_A_1Xtex: Tolfenamic Acid 1X diffusion extracellular to periplasm | Tolfenamic Acid 1X [extracellular space] <-> Tolfenamic Acid 1X [periplasm] | several | - | - | -
TLF_A_2Atepp: beta-glucuronidase reaction product export Tolfenamic Acid 2A, periplasmatic | Tolfenamic Acid 2A [cytosol] -> Tolfenamic Acid 2A [periplasm] | several | - | - | -
TLF_A_2Atex: Tolfenamic Acid 2A diffusion extracellular to periplasm | Tolfenamic Acid 2A [extracellular space] <-> Tolfenamic Acid 2A [periplasm] | several | - | - | -
TLF_A_2tepp: beta-glucuronidase reaction product export Tolfenamic Acid 2, periplasmatic | Tolfenamic Acid 2 [cytosol] -> Tolfenamic Acid 2 [periplasm] | several | - | - | -
TLF_A_2tex: Tolfenamic Acid 2 diffusion extracellular to periplasm | Tolfenamic Acid 2 [extracellular space] <-> Tolfenamic Acid 2 [periplasm] | several | - | - | -
TLF_A_3tepp: beta-glucuronidase reaction product export Tolfenamic Acid 3, periplasmatic | Tolfenamic Acid 3 [cytosol] -> Tolfenamic Acid 3 [periplasm] | several | - | - | -
TLF_A_3tex: Tolfenamic Acid 3 diffusion extracellular to periplasm | Tolfenamic Acid 3 [extracellular space] <-> Tolfenamic Acid 3 [periplasm] | several | - | - | -
TLF_A_4tepp: beta-glucuronidase reaction product export Tolfenamic Acid 4, periplasmatic | Tolfenamic Acid 4 [cytosol] -> Tolfenamic Acid 4 [periplasm] | several | - | - | -
TLF_A_4tex: Tolfenamic Acid 4 diffusion extracellular to periplasm | Tolfenamic Acid 4 [extracellular space] <-> Tolfenamic Acid 4 [periplasm] | several | - | - | -
TLF_A_M1tex: N-(2-Hydroxymethyl-3-Chlorophenyl)-Anthranilic Acid  diffusion extracellular to periplasm | N-(2-Hydroxymethyl-3-Chlorophenyl)-Anthranilic Acid [extracellular space] <-> N-(2-Hydroxymethyl-3-Chlorophenyl)-Anthranilic Acid [periplasm] | several | - | - | -
TLF_A_M1t2pp: Glucuronate transport in via proton symport N-(2-Hydroxymethyl-3-Chlorophenyl)-Anthranilic Acid, periplasmatic | proton [periplasm] + N-(2-Hydroxymethyl-3-Chlorophenyl)-Anthranilic Acid [periplasm] -> proton [cytosol] + N-(2-Hydroxymethyl-3-Chlorophenyl)-Anthranilic Acid [cytosol] | several | - | - | -
TLF_A_M2tex: N-(2-Hydroxymethyl-3-Chloro-4-Hydroxyphenyl)-Anthranilic Acid  diffusion extracellular to periplasm | N-(2-Hydroxymethyl-3-Chloro-4-Hydroxyphenyl)-Anthranilic Acid [extracellular space] <-> N-(2-Hydroxymethyl-3-Chloro-4-Hydroxyphenyl)-Anthranilic Acid [periplasm] | several | - | - | -
TLF_A_M2t2pp: Glucuronate transport in via proton symport N-(2-Hydroxymethyl-3-Chloro-4-Hydroxyphenyl)-Anthranilic Acid, periplasmatic | proton [periplasm] + N-(2-Hydroxymethyl-3-Chloro-4-Hydroxyphenyl)-Anthranilic Acid [periplasm] -> proton [cytosol] + N-(2-Hydroxymethyl-3-Chloro-4-Hydroxyphenyl)-Anthranilic Acid [cytosol] | several | - | - | -
TLF_A_M3tex: N-(2-Formyl-3-Chlorophenyl) Anthranilic Acid  diffusion extracellular to periplasm | N-(2-Formyl-3-Chlorophenyl) Anthranilic Acid [extracellular space] <-> N-(2-Formyl-3-Chlorophenyl) Anthranilic Acid [periplasm] | several | - | - | -
TLF_A_M3t2pp: Glucuronate transport in via proton symport N-(2-Formyl-3-Chlorophenyl) Anthranilic Acid, periplasmatic | proton [periplasm] + N-(2-Formyl-3-Chlorophenyl) Anthranilic Acid [periplasm] -> proton [cytosol] + N-(2-Formyl-3-Chlorophenyl) Anthranilic Acid [cytosol] | several | - | - | -
TLF_A_M4Atex: Tolfenamic Acid M4A diffusion extracellular to periplasm | Tolfenamic Acid M4A [extracellular space] <-> Tolfenamic Acid M4A [periplasm] | several | - | - | -
TLF_A_M4At2pp: Glucuronate transport in via proton symport Tolfenamic Acid M4A, periplasmatic | proton [periplasm] + Tolfenamic Acid M4A [periplasm] -> proton [cytosol] + Tolfenamic Acid M4A [cytosol] | several | - | - | -
TLF_A_M4tex: N-(2-Methyl-3- Chloro-4-Hydroxyphenyl)-Anthranilic Acid  diffusion extracellular to periplasm | N-(2-Methyl-3- Chloro-4-Hydroxyphenyl)-Anthranilic Acid [extracellular space] <-> N-(2-Methyl-3- Chloro-4-Hydroxyphenyl)-Anthranilic Acid [periplasm] | several | - | - | -
TLF_A_M4t2pp: Glucuronate transport in via proton symport N-(2-Methyl-3- Chloro-4-Hydroxyphenyl)-Anthranilic Acid, periplasmatic | proton [periplasm] + N-(2-Methyl-3- Chloro-4-Hydroxyphenyl)-Anthranilic Acid [periplasm] -> proton [cytosol] + N-(2-Methyl-3- Chloro-4-Hydroxyphenyl)-Anthranilic Acid [cytosol] | several | - | - | -
TLF_A_M5Atex: Tolfenamic Acid M5A diffusion extracellular to periplasm | Tolfenamic Acid M5A [extracellular space] <-> Tolfenamic Acid M5A [periplasm] | several | - | - | -
TLF_A_M5At2pp: Glucuronate transport in via proton symport Tolfenamic Acid M5A, periplasmatic | proton [periplasm] + Tolfenamic Acid M5A [periplasm] -> proton [cytosol] + Tolfenamic Acid M5A [cytosol] | several | - | - | -
TLF_A_M5Btex: Tolfenamic Acid M5B diffusion extracellular to periplasm | Tolfenamic Acid M5B [extracellular space] <-> Tolfenamic Acid M5B [periplasm] | several | - | - | -
TLF_A_M5Bt2pp: Glucuronate transport in via proton symport Tolfenamic Acid M5B, periplasmatic | proton [periplasm] + Tolfenamic Acid M5B [periplasm] -> proton [cytosol] + Tolfenamic Acid M5B [cytosol] | several | - | - | -
TLF_A_M5tex: N-(2-Methyl-3-Chloro-5-Hydroxyphenyl)-Anthranilic Acid  diffusion extracellular to periplasm | N-(2-Methyl-3-Chloro-5-Hydroxyphenyl)-Anthranilic Acid [extracellular space] <-> N-(2-Methyl-3-Chloro-5-Hydroxyphenyl)-Anthranilic Acid [periplasm] | several | - | - | -
TLF_A_M5t2pp: Glucuronate transport in via proton symport N-(2-Methyl-3-Chloro-5-Hydroxyphenyl)-Anthranilic Acid, periplasmatic | proton [periplasm] + N-(2-Methyl-3-Chloro-5-Hydroxyphenyl)-Anthranilic Acid [periplasm] -> proton [cytosol] + N-(2-Methyl-3-Chloro-5-Hydroxyphenyl)-Anthranilic Acid [cytosol] | several | - | - | -
TLF_A_M5tepp: beta-glucuronidase reaction product export N-(2-Methyl-3-Chloro-5-Hydroxyphenyl)-Anthranilic Acid, periplasmatic | N-(2-Methyl-3-Chloro-5-Hydroxyphenyl)-Anthranilic Acid [cytosol] -> N-(2-Methyl-3-Chloro-5-Hydroxyphenyl)-Anthranilic Acid [periplasm] | several | - | - | -
TLF_A_M6tex: N-(2-Carboxy-3-Chlorophenyl)-Anthranilic Acid  diffusion extracellular to periplasm | N-(2-Carboxy-3-Chlorophenyl)-Anthranilic Acid [extracellular space] <-> N-(2-Carboxy-3-Chlorophenyl)-Anthranilic Acid [periplasm] | several | - | - | -
TLF_A_M6t2pp: Glucuronate transport in via proton symport N-(2-Carboxy-3-Chlorophenyl)-Anthranilic Acid, periplasmatic | proton [periplasm] + N-(2-Carboxy-3-Chlorophenyl)-Anthranilic Acid [periplasm] -> proton [cytosol] + N-(2-Carboxy-3-Chlorophenyl)-Anthranilic Acid [cytosol] | several | - | - | -
TLF_A_M9tex: N-(2-Methyl-3-Chloro-4-Metoxyphenyl)-Anthranilic Acid  diffusion extracellular to periplasm | N-(2-Methyl-3-Chloro-4-Metoxyphenyl)-Anthranilic Acid [extracellular space] <-> N-(2-Methyl-3-Chloro-4-Metoxyphenyl)-Anthranilic Acid [periplasm] | several | - | - | -
TLF_A_M9t2pp: Glucuronate transport in via proton symport N-(2-Methyl-3-Chloro-4-Metoxyphenyl)-Anthranilic Acid, periplasmatic | proton [periplasm] + N-(2-Methyl-3-Chloro-4-Metoxyphenyl)-Anthranilic Acid [periplasm] -> proton [cytosol] + N-(2-Methyl-3-Chloro-4-Metoxyphenyl)-Anthranilic Acid [cytosol] | several | - | - | -
TLF_Atepp: beta-glucuronidase reaction product export Tolfenamic Acid, periplasmatic | Tolfenamic Acid [cytosol] -> Tolfenamic Acid [periplasm] | several | - | - | -
TLF_Atex: Tolfenamic Acid diffusion extracellular to periplasm | Tolfenamic Acid [extracellular space] <-> Tolfenamic Acid [periplasm] | several | - | - | -
TLMS_GLCtex: Telmisartan Glucuronide diffusion extracellular to periplasm | Telmisartan Glucuronide [extracellular space] <-> Telmisartan Glucuronide [periplasm] | several | - | - | -
TLMS_GLCt2pp: Glucuronate transport in via proton symport Telmisartan Glucuronide, periplasmatic | proton [periplasm] + Telmisartan Glucuronide [periplasm] -> proton [cytosol] + Telmisartan Glucuronide [cytosol] | several | - | - | -
TLMStepp: beta-glucuronidase reaction product export Telmisartan, periplasmatic | Telmisartan [cytosol] -> Telmisartan [periplasm] | several | - | - | -
TLMStex: Telmisartan diffusion extracellular to periplasm | Telmisartan [extracellular space] <-> Telmisartan [periplasm] | several | - | - | -
TMACMPtepp: beta-glucuronidase reaction product export thiomethyl-conjugate-acetaminophen, periplasmatic | thiomethyl-conjugate-acetaminophen [cytosol] -> thiomethyl-conjugate-acetaminophen [periplasm] | several | - | - | -
TMACMPtex: thiomethyl-conjugate-acetaminophen diffusion extracellular to periplasm | thiomethyl-conjugate-acetaminophen [extracellular space] <-> thiomethyl-conjugate-acetaminophen [periplasm] | several | - | - | -
TMAOtex: Trimethylamine N-oxide diffusion extracellular to periplasm | Trimethylamine N-oxide [extracellular space] <-> Trimethylamine N-oxide [periplasm] | several | - | - | -
TMAtex: trimethylamine diffusion extracellular to periplasm | trimethylamine [extracellular space] <-> trimethylamine [periplasm] | several | - | - | -
TOLCP_AC_GLCtex: Tolcapone N-Acetyl Amino Glucuronide diffusion extracellular to periplasm | Tolcapone N-Acetyl Amino Glucuronide [extracellular space] <-> Tolcapone N-Acetyl Amino Glucuronide [periplasm] | several | - | - | -
TOLCP_AC_GLCt2pp: Glucuronate transport in via proton symport Tolcapone N-Acetyl Amino Glucuronide, periplasmatic | proton [periplasm] + Tolcapone N-Acetyl Amino Glucuronide [periplasm] -> proton [cytosol] + Tolcapone N-Acetyl Amino Glucuronide [cytosol] | several | - | - | -
TOLCP_ACtepp: beta-glucuronidase reaction product export Tolcapone N-Acetyl Amino Metabolite, periplasmatic | Tolcapone N-Acetyl Amino Metabolite [cytosol] -> Tolcapone N-Acetyl Amino Metabolite [periplasm] | several | - | - | -
TOLCP_ACtex: Tolcapone N-Acetyl Amino Metabolite diffusion extracellular to periplasm | Tolcapone N-Acetyl Amino Metabolite [extracellular space] <-> Tolcapone N-Acetyl Amino Metabolite [periplasm] | several | - | - | -
TOLCP_AM_GLCtex: Tolcapone Amine Glucuronide diffusion extracellular to periplasm | Tolcapone Amine Glucuronide [extracellular space] <-> Tolcapone Amine Glucuronide [periplasm] | several | - | - | -
TOLCP_AM_GLCt2pp: Glucuronate transport in via proton symport Tolcapone Amine Glucuronide, periplasmatic | proton [periplasm] + Tolcapone Amine Glucuronide [periplasm] -> proton [cytosol] + Tolcapone Amine Glucuronide [cytosol] | several | - | - | -
TOLCP_AMtepp: beta-glucuronidase reaction product export Tolcapone Amine Derivative, periplasmatic | Tolcapone Amine Derivative [cytosol] -> Tolcapone Amine Derivative [periplasm] | several | - | - | -
TOLCP_AMtex: Tolcapone Amine Derivative diffusion extracellular to periplasm | Tolcapone Amine Derivative [extracellular space] <-> Tolcapone Amine Derivative [periplasm] | several | - | - | -
TOLCP_GLCtex: Tolcapone 3-Beta-D-Glucuronide diffusion extracellular to periplasm | Tolcapone 3-Beta-D-Glucuronide [extracellular space] <-> Tolcapone 3-Beta-D-Glucuronide [periplasm] | several | - | - | -
TOLCP_GLCt2pp: Glucuronate transport in via proton symport Tolcapone 3-Beta-D-Glucuronide, periplasmatic | proton [periplasm] + Tolcapone 3-Beta-D-Glucuronide [periplasm] -> proton [cytosol] + Tolcapone 3-Beta-D-Glucuronide [cytosol] | several | - | - | -
TOLCPtepp: beta-glucuronidase reaction product export Tolcapone?Ñ?è, periplasmatic | Tolcapone [cytosol] -> Tolcapone [periplasm] | several | - | - | -
TOLCPtex: Tolcapone?Ñ?è diffusion extracellular to periplasm | Tolcapone [extracellular space] <-> Tolcapone [periplasm] | several | - | - | -
TPNOHtepp: beta-glucuronidase reaction product export Tempol Hydroxylamine, periplasmatic | Tempol Hydroxylamine [cytosol] -> Tempol Hydroxylamine [periplasm] | several | - | - | -
TPNOHtex: Tempol Hydroxylamine diffusion extracellular to periplasm | Tempol Hydroxylamine [extracellular space] <-> Tempol Hydroxylamine [periplasm] | several | - | - | -
TPNO_1GLC_4Gtex: Tempol 1-O-Glucuronide And 4-O-Glucoside diffusion extracellular to periplasm | Tempol 1-O-Glucuronide And 4-O-Glucoside [extracellular space] <-> Tempol 1-O-Glucuronide And 4-O-Glucoside [periplasm] | several | - | - | -
TPNO_1GLC_4Gt2pp: Glucuronate transport in via proton symport Tempol 1-O-Glucuronide And 4-O-Glucoside, periplasmatic | proton [periplasm] + Tempol 1-O-Glucuronide And 4-O-Glucoside [periplasm] -> proton [cytosol] + Tempol 1-O-Glucuronide And 4-O-Glucoside [cytosol] | several | - | - | -
TPNO_4GLCtex: Tempol 4-O-Glucuronide diffusion extracellular to periplasm | Tempol 4-O-Glucuronide [extracellular space] <-> Tempol 4-O-Glucuronide [periplasm] | several | - | - | -
TPNO_4GLCt2pp: Glucuronate transport in via proton symport Tempol 4-O-Glucuronide, periplasmatic | proton [periplasm] + Tempol 4-O-Glucuronide [periplasm] -> proton [cytosol] + Tempol 4-O-Glucuronide [cytosol] | several | - | - | -
TPNO_4Gtepp: beta-glucuronidase reaction product export Tempol 4-O-Glucoside, periplasmatic | Tempol 4-O-Glucoside [cytosol] -> Tempol 4-O-Glucoside [periplasm] | several | - | - | -
TPNO_4Gtex: Tempol 4-O-Glucoside diffusion extracellular to periplasm | Tempol 4-O-Glucoside [extracellular space] <-> Tempol 4-O-Glucoside [periplasm] | several | - | - | -
TREtex: Trehalose diffusion extracellular to periplasm | Trehalose [extracellular space] <-> Trehalose [periplasm] | several | - | - | -
TREptspp: trehalose transport via PEP:Pyr PTS, periplasmatic | Phosphoenolpyruvate [cytosol] + Trehalose [periplasm] -> Pyruvate [cytosol] + alpha,alpha-Trehalose 6-phosphate [cytosol] | several | 2.7.1.69 | - | -
TRP_Ltex: L-tryptophan diffusion extracellular to periplasm | L-tryptophan [extracellular space] <-> L-tryptophan [periplasm] | several | - | - | -
TRPt2rpp: L-tryptophan reversible transport via proton symport, periplasmatic | proton [periplasm] + L-tryptophan [periplasm] <-> proton [cytosol] + L-tryptophan [cytosol] | several | - | - | -
TSACMGLUCtex: thiomethyl-sulphoxide-acetaminophen-glucuronide diffusion extracellular to periplasm | thiomethyl-sulphoxide-acetaminophen-glucuronide [extracellular space] <-> thiomethyl-sulphoxide-acetaminophen-glucuronide [periplasm] | several | - | - | -
TSACMGLUCt2pp: Glucuronate transport in via proton symport thiomethyl-sulphoxide-acetaminophen-glucuronide, periplasmatic | proton [periplasm] + thiomethyl-sulphoxide-acetaminophen-glucuronide [periplasm] -> proton [cytosol] + thiomethyl-sulphoxide-acetaminophen-glucuronide [cytosol] | several | - | - | -
TSULtex: thiosulfate(2-) diffusion extracellular to periplasm | thiosulfate(2-) [extracellular space] <-> thiosulfate(2-) [periplasm] | several | - | - | -
TSULabcpp: thiosulfate transport via ABC system, periplasmatic | ATP [cytosol] + Water [cytosol] + thiosulfate(2-) [periplasm] -> ADP [cytosol] + proton [cytosol] + hydrogenphosphate [cytosol] + thiosulfate(2-) [cytosol] | several | 3.6.3.25 | - | -
TTDCAtex: tetradecanoate (n-C14:0) diffusion extracellular to periplasm | tetradecanoate (n-C14:0) [extracellular space] <-> tetradecanoate (n-C14:0) [periplasm] | several | - | - | -
TTDCAt2pp: Tetradecanoate transport via proton symport, periplasmatic | proton [periplasm] + tetradecanoate (n-C14:0) [periplasm] -> proton [cytosol] + tetradecanoate (n-C14:0) [cytosol] | several | - | - | -
TYR_Ltex: L-tyrosine diffusion extracellular to periplasm | L-tyrosine [extracellular space] <-> L-tyrosine [periplasm] | several | - | - | -
TYRt2rpp: L-tyrosine reversible transport via proton symport, periplasmatic | proton [periplasm] + L-tyrosine [periplasm] <-> proton [cytosol] + L-tyrosine [cytosol] | several | - | - | -
URAtex: uracil diffusion extracellular to periplasm | uracil [extracellular space] <-> uracil [periplasm] | several | - | - | -
URAt2pp: uracil transport in via proton symport, periplasmatic | proton [periplasm] + uracil [periplasm] -> proton [cytosol] + uracil [cytosol] | several | - | - | -
URItex: Uridine diffusion extracellular to periplasm | Uridine [extracellular space] <-> Uridine [periplasm] | several | - | - | -
URIt2rpp: Uridine Transport in via Proton Symport Reversible, periplasmatic | proton [periplasm] + Uridine [periplasm] <-> proton [cytosol] + Uridine [cytosol] | several | - | - | -
URIt4pp: Uridine Transport in via Sodium Symport, periplasmatic | Sodium [periplasm] + Uridine [periplasm] -> Sodium [cytosol] + Uridine [cytosol] | several | - | - | -
VAL_Ltex: L-valine diffusion extracellular to periplasm | L-valine [extracellular space] <-> L-valine [periplasm] | several | - | - | -
VALabcpp: L-valine transport via ABC system, periplasmatic | ATP [cytosol] + Water [cytosol] + L-valine [periplasm] -> ADP [cytosol] + proton [cytosol] + hydrogenphosphate [cytosol] + L-valine [cytosol] | several | - | - | -
VALt2rpp: L-valine reversible transport via proton symport, periplasmatic | proton [periplasm] + L-valine [periplasm] <-> proton [cytosol] + L-valine [cytosol] | several | - | - | -
XANtex: Xanthine diffusion extracellular to periplasm | Xanthine [extracellular space] <-> Xanthine [periplasm] | several | - | - | -
XANt2pp: xanthine transport in via proton symport, periplasmatic | proton [periplasm] + Xanthine [periplasm] -> proton [cytosol] + Xanthine [cytosol] | several | - | - | -
XYL_Dtex: aldehydo-D-xylose diffusion extracellular to periplasm | aldehydo-D-xylose [extracellular space] <-> aldehydo-D-xylose [periplasm] | several | - | - | -
XYLabcpp: D-xylose transport via ABC system, periplasmatic | ATP [cytosol] + Water [cytosol] + aldehydo-D-xylose [periplasm] -> ADP [cytosol] + proton [cytosol] + hydrogenphosphate [cytosol] + aldehydo-D-xylose [cytosol] | several | - | - | -
XYLtpp: D-Xylose Reversible Transport, periplasmatic | aldehydo-D-xylose [periplasm] <-> aldehydo-D-xylose [cytosol] | several | - | - | -
ZN2tex: Zinc diffusion extracellular to periplasm | Zinc [extracellular space] <-> Zinc [periplasm] | several | - | - | -
ZNabcpp: zinc transport via ABC system, periplasmatic | ATP [cytosol] + Water [cytosol] + Zinc [periplasm] -> ADP [cytosol] + proton [cytosol] + hydrogenphosphate [cytosol] + Zinc [cytosol] | several | 3.6.3.5 | - | -